Achromobacter xylosoxidans GCA_001299175.1 (cristalzucsd/Achromobacter_xylosoxidans), a genome-scale metabolic model of Achromobacter xylosoxidans: subsystems with one or two reactions
The model file names no subsystems; reactions are grouped by the subsystem or pathway that their identifiers have in BiGG, VMH, KEGG or MetaCyc, so a group may be only a fragment of its pathway.

Butanoate metabolism
1. HCO3 equilibration reaction, EC 4.2.1.1
   H2O + CO2 <=> H+ + Bicarbonate  (cytoplasm)
   Genes: G_CUI35021__46__1 or G_CUJ48872__46__1

Nucleotides and nucleic acids
1. Uricase, EC 1.7.3.3
   O2 + 2 H2O + Urate => Hydrogen peroxide + CO2 + Allantoin  (cytoplasm)
   Genes: G_CUI65323__46__1

Glycine, serine and threonine metabolism
1. Betaine-aldehyde dehydrogenase, EC 1.2.1.8
   NAD+ + H2O + Betaine aldehyde => 2 H+ + Glycine betaine + NADH  (cytoplasm)
   Genes: G_CUI98591__46__1

Alternate Carbon and Nitrogen source, Amines and Polyamines Metabolism
1. Betaine-aldehyde dehydrogenase, EC 1.2.1.8
   NADP+ + H2O + Betaine aldehyde => 2 H+ + Glycine betaine + NADPH  (cytoplasm)
   Genes: G_CUI98591__46__1

Sulfite metabolism
1. Cyanide sulfurtransferase, EC 2.8.1.1
   Hydrogen cyanide + Thiosulfate => Thiocyanate + H+ + Sulfite  (cytoplasm)
   Genes: G_CUI68275__46__1

ROS Detoxification
1. Superoxide dismutase, EC 1.15.1.1
   2 H+ + 2 Superoxide anion => O2 + Hydrogen peroxide  (cytoplasm)
   Genes: G_CUI49204__46__1 or G_CUI49204__46__1 or G_CUI57369__46__1 or G_CUI85825__46__1
2. Catalase, EC 1.11.1.21, 1.11.1.6
   2 Hydrogen peroxide => O2 + 2 H2O  (cytoplasm)
   Genes: G_CUI74386__46__1 or G_CUJ33517__46__1 or G_CUJ33517__46__1 or G_CUI94276__46__1 or G_CUI94276__46__1

Other Amino Acid Metabolism
1. Choline dehydrogenase, EC 1.1.1.1
   NAD+ + Choline => H+ + Betaine aldehyde + NADH  (cytoplasm)
   Genes: G_CUI40802__46__1 or G_CUJ16842__46__1 or G_CUI94917__46__1

Alternate Carbon
1. Trans-aconitate methyltransferase, EC 2.1.1.144
   S-Adenosyl-L-methionine + Trans-Aconitate => S-Adenosyl-L-homocysteine + E-3-carboxy-2-pentenedioate 6-methyl ester  (cytoplasm)
   Genes: G_CUI81186__46__1
2. Aconitate isomerase (spontaneous), EC 5.3.3.7
   Trans-Aconitate <=> Cis-Aconitate  (cytoplasm)
   Genes: none (spontaneous)

Biomass and maintenance functions
1. ATP maintenance requirement, EC 3.6.1.5, 3.6.3.34, 3.6.3.20, 3.6.3.53, 3.6.3.8, 3.6.3.32, 3.6.4.12, 3.6.3.48, 3.6.3.40, 3.6.3.9, 3.6.3.23, 3.6.3.22, 3.6.3.54, 3.6.3.1, 3.6.1.8, 3.6.3.29, 3.6.3.17, 3.6.3.50, 3.6.3.39, 3.6.3.19, 3.6.3.4, 3.6.3.35, 3.6.3.16, 3.6.4.4, 3.6.3.37, 3.6.4.8, 3.6.3.31, 3.6.3.6, 3.6.4.5, 3.6.3.52, 3.6.3.2, 3.6.3.14, 3.6.3.51, 3.6.3.25, 3.6.3.38, 3.6.3.33, 3.6.3.43, 3.6.4.10, 3.6.4.13, 3.6.3.3, 3.6.3.10, 3.6.3.24, 3.6.3.44, 3.6.3.15, 3.6.3.5, 3.6.1.3, 3.6.1.15, 3.6.4.2, 3.6.4.3, 3.6.3.42, 3.6.3.11, 3.6.3.28, 3.6.3.30, 3.6.4.1, 3.6.4.11, 3.6.3.47, 3.6.4.6, 3.6.3.36, 3.6.3.21, 3.6.3.12, 3.6.3.18, 3.6.3.26, 3.6.3.27, 3.6.3.7, 3.6.4.9, 3.6.4.7, 3.6.3.46, 3.6.3.41, 3.6.3.49
   ATP + H2O => H+ + ADP + Phosphate  (cytoplasm)
2. Nucleoside-triphosphatase (ATP), EC 3.6.1.5, 3.6.3.34, 3.6.3.20, 3.6.3.53, 3.6.3.8, 3.6.3.32, 3.6.4.12, 3.6.3.48, 3.6.3.40, 3.6.3.9, 3.6.3.23, 3.6.3.22, 3.6.3.54, 3.6.3.1, 3.6.1.8, 3.6.3.29, 3.6.3.17, 3.6.3.50, 3.6.3.39, 3.6.3.19, 3.6.3.4, 3.6.3.35, 3.6.3.16, 3.6.4.4, 3.6.3.37, 3.6.4.8, 3.6.3.31, 3.6.3.6, 3.6.4.5, 3.6.3.52, 3.6.3.2, 3.6.3.14, 3.6.3.51, 3.6.3.25, 3.6.3.38, 3.6.3.33, 3.6.3.43, 3.6.4.10, 3.6.4.13, 3.6.3.3, 3.6.3.10, 3.6.3.24, 3.6.3.44, 3.6.3.15, 3.6.3.5, 3.6.1.3, 3.6.1.15, 3.6.4.2, 3.6.4.3, 3.6.3.42, 3.6.3.11, 3.6.3.28, 3.6.3.30, 3.6.4.1, 3.6.4.11, 3.6.3.47, 3.6.4.6, 3.6.3.36, 3.6.3.21, 3.6.3.12, 3.6.3.18, 3.6.3.26, 3.6.3.27, 3.6.3.7, 3.6.4.9, 3.6.4.7, 3.6.3.46, 3.6.3.41, 3.6.3.49
   ATP + H2O => H+ + ADP + Phosphate  (cytoplasm)
   Genes: G_CUI67306__46__1 or G_CUJ40198__46__1

Selenoamino acid metabolism
1. Selenophosphate synthase, EC 2.7.9.3
   ATP + H2O + Selenide => Phosphate + AMP + Selenophosphate  (cytoplasm)
   Genes: G_CUJ02711__46__1

Cofactor and Prosthetic Group Metabolism
1. Hydrogen peroxide reductase (thioredoxin), EC 1.11.1.15, 1.11.1.16
   Hydrogen peroxide + Reduced thioredoxin => Oxidized thioredoxin + 2 H2O  (cytoplasm)
   Genes: (G_CUI62549__46__1 and G_CUI62572__46__1) or G_CUI69622__46__1 or G_CUI45226__46__1 or G_CUI43229__46__1 or G_CUI56897__46__1 or G_CUI43561__46__1

Iron uptake and metabolism
1. Flavodoxin reductase (NADPH)
   2 Flavodoxin semi oxidized + NADPH => 2 Flavodoxin reduced + H+ + NADP+  (cytoplasm)
   Genes: G_CUI63242__46__1

Benzoate degradation
1. 3-oxoadipyl-CoA thiolase, EC 2.3.1.16, 2.3.1.174
   3-Oxoadipyl-CoA + CoA => Acetyl-CoA + Succinyl-CoA  (cytoplasm)
   Genes: G_CUI91873__46__1 or G_CUJ26780__46__1 or G_CUI49406__46__1 or G_CUI72357__46__1 or G_CUI72516__46__1 or G_CUI77577__46__1 or G_CUI77649__46__1 or G_CUJ36557__46__1 or G_CUI57310__46__1

Glutathione metabolism
1. Glutathione peridoxase, EC 1.11.1.9
   2 Reduced glutathione + Hydrogen peroxide => 2 H2O + Oxidized glutathione  (cytoplasm)
   Genes: G_CUI45226__46__1

Terpenoid backbone biosynthesis
1. Hydroxymethylglutaryl-CoA lyase, EC 4.1.3.4
   Hydroxymethylglutaryl CoA => Acetyl-CoA + Acetoacetate  (cytoplasm)
   Genes: G_CUJ24749__46__1

Riboflavin metabolism
1. Acid phosphatase (FMN), EC 3.1.3.102, 3.1.3.2
   H2O + FMN => Phosphate + Riboflavin  (cytoplasm)
   Genes: G_CUI78175__46__1